output_pathwaytools_CFT073 (PaulineGHG/aucomana): mycolate biosynthesis
Organism: an organism or community that the file does not name
18 reactions and 8 genes.

1. 3-oxo-meristoyl-[acyl-carrier protein] reductase (RXN-9536)
   a 3-oxotetradecanoyl-[acp] + NADPH + H+ -> a (3R)-3-hydroxytetradecanoyl-[acp] + NADP+  (cytosol)
   Genes: c1187

2. 3-hydroxydecanoyl-[acyl-carrier-protein] dehydratase (RXN-9537)
   a (3R)-3-hydroxytetradecanoyl-[acp] -> a (2E)-tetradec-2-enoyl-[acp] + H2O  (cytosol)
   Genes: c1090

3. trans tetradec-2-enoyl-[acp] reductase (RXN-9662)
   a (2E)-tetradec-2-enoyl-[acp] + NADH + H+ -> a myristoyl-[acp] + NAD+  (cytosol)
   Genes: c1759

4. 3-oxo-palmitoyl-[acyl-carrier protein] synthase (RXN-9539)
   a myristoyl-[acp] + a malonyl-[acp] + H+ -> a 3-oxohexadecanoyl-[acp] + CO2 + a soluble [acyl-carrier protein]  (cytosol)
   Genes: (c1360) or (c1365) or (c2869)

5. 3-oxo-palmitoyl-[acyl-carrier protein] reductase (RXN-9540)
   NADPH + a 3-oxohexadecanoyl-[acp] + H+ -> a (3R)-3-hydroxyhexadecanoyl-[acp] + NADP+  (cytosol)
   Genes: c1187

6. 3-hydroxydecanoyl-[acyl-carrier-protein] dehydratase (4.2.1.61-RXN)
   a (3R)-3-hydroxyhexadecanoyl-[acp] -> H2O + a (2E)-hexadec-2-enoyl-[acp]  (cytosol)
   Genes: c1090

7. trans hexadecenoyl-[acp] reductase (RXN-9663)
   a (2E)-hexadec-2-enoyl-[acp] + NADH + H+ -> a palmitoyl-[acp] + NAD+  (cytosol)
   Genes: c1759

8. 3-oxo-stearoyl-[acyl-carrier protein] synthase (RXN-9632)
   a palmitoyl-[acp] + a malonyl-[acp] + H+ -> a 3-oxooctadecanoyl-[acp] + CO2 + a soluble [acyl-carrier protein]  (cytosol)
   Genes: (c1360) or (c1365) or (c2869)

9. 3-oxo-stearoyl-[acyl-carrier protein] reductase (RXN-9633)
   a 3-oxooctadecanoyl-[acp] + NADPH + H+ -> a (3R)-3-hydroxyoctadecanoyl-[acp] + NADP+  (cytosol)
   Genes: c1187

10. 3-hydroxydecanoyl-[acyl-carrier-protein] dehydratase (RXN-9634)
   a (3R)-3-hydroxyoctadecanoyl-[acp] -> a (2E)-octadec-2-enoyl-[acp] + H2O  (cytosol)
   Genes: c1090

11. trans-octadec-2-enoyl-[acyl-carrier-protein] reductase (RXN-9635)
   a (2E)-octadec-2-enoyl-[acp] + NADH + H+ -> a stearoyl-[acp] + NAD+  (cytosol)
   Genes: c1759

12. Trehalose-phosphatase (RXN1G-1435)
   6-O-α-mycolyl-trehalose 6-phosphate + H2O -> α, α'-trehalose 6-α-mycolate + phosphate  (cytosol)
   Genes: c2311

13. Trehalose-phosphatase (RXN1G-1436)
   6-O-cis-methoxy-mycolyl-trehalose 6-phosphate + H2O -> trehalose-cis-methoxy-mono-mycolate + phosphate  (cytosol)
   Genes: c2311

14. Trehalose-phosphatase (RXN1G-1437)
   6-O-trans-methoxy-mycolyl-trehalose 6-phosphate + H2O -> trehalose-trans-methoxy-mono-mycolate + phosphate  (cytosol)
   Genes: c2311

15. Trehalose-phosphatase (RXN1G-1438)
   6-O-cis-keto-mycolyl-trehalose 6-phosphate + H2O -> trehalose-cis-keto-mono-mycolate + phosphate  (cytosol)
   Genes: c2311

16. Trehalose-phosphatase (RXN1G-1439)
   6-O-trans-keto-mycolyl-trehalose 6-phosphate + H2O -> trehalose-trans-keto-mono-mycolate + phosphate  (cytosol)
   Genes: c2311

17. cis-cyclopropane-Δ19-37-hydroxy-38-methyl-C57:1-[acp] synthase (RXN1G-2544)
   S-adenosyl-L-methionine + a cis-delta19-37-methoxy-38-methyl-C57:1-[acp] -> a cis-methoxy-C59-meroacyl-[acp] + S-adenosyl-L-homocysteine + H+  (cytosol)
   Genes: c2055

18. cis-Δ21-39-hydroxy-40-methyl-C59:1-[acp] reductase (RXN1G-3641)
   a cis-delta21-39-oxo-40-methyl-C59:1-[acp] + S-adenosyl-L-methionine -> a cis-keto-C60-meroacyl-[acp] + S-adenosyl-L-homocysteine + H+  (cytosol)
   Genes: c2055